One subsystem of Lactobacillus lindneri strain TMW 1.481 (Tjmoutinho/Lactobacillus), a genome-scale metabolic model of Fructilactobacillus lindneri: 8 reactions and 13 genes.
The model file names no subsystems; reactions are grouped by the subsystem or pathway that their identifiers have in BiGG, VMH, KEGG or MetaCyc, so a group may be only a fragment of its pathway.

- 2 Cytochrome c3+ + D-Lactate <-> Pyruvate + 2 H+ + 2 Cytochrome c2+ in the cytosol. (R)-Lactate:ferricytochrome-c 2-oxidoreductase (EC 1.1.2.4), encoded by 53444_._21_._peg_._243 or 53444_._21_._peg_._545 or 53444_._21_._peg_._546 or 53444_._21_._peg_._593 or 53444_._21_._peg_._682.
- O2 + Phosphate + Pyruvate + H+ -> CO2 + H2O2 + Acetylphosphate in the cytosol. Pyruvate:oxygen 2-oxidoreductase (phosphorylating) (EC 1.2.3.3), encoded by 53444_._21_._peg_._267 or 53444_._21_._peg_._268.
- NAD + D-Lactate <-> NADH + Pyruvate + H+ in the cytosol. (R)-Lactate:NAD+ oxidoreductase (EC 1.1.1.28), encoded by (53444_._21_._peg_._243 or 53444_._21_._peg_._545 or 53444_._21_._peg_._546 or 53444_._21_._peg_._593 or 53444_._21_._peg_._682) or (53444_._21_._peg_._243 or 53444_._21_._peg_._545 or 53444_._21_._peg_._546 or 53444_._21_._peg_._593 or 53444_._21_._peg_._682).
- 2 Cytochrome c3+ + L-Lactate <-> Pyruvate + 2 H+ + 2 Cytochrome c2+ in the cytosol. (S)-Lactate:ferricytochrome-c 2-oxidoreductase (EC 1.1.2.3), encoded by 53444_._21_._peg_._734 or 53444_._21_._peg_._8.
- Oxaloacetate + H+ -> CO2 + Pyruvate in the cytosol. oxaloacetate carboxy-lyase (pyruvate-forming) (EC 1.1.1.38, 1.1.1.40, 4.1.1.112), encoded by 53444_._21_._peg_._1095.
- NAD + L-Malate -> NADH + CO2 + Pyruvate in the cytosol. (S)-malate:NAD+ oxidoreductase (decarboxylating) (EC 1.1.1.38, 1.1.1.39), encoded by 53444_._21_._peg_._248.
- NADP + L-Malate -> NADPH + CO2 + Pyruvate in the cytosol. (S)-Malate:NADP+ oxidoreductase(oxaloacetate-decarboxylating) (EC 1.1.1.40), encoded by 53444_._21_._peg_._1428 or 53444_._21_._peg_._303.
- H2O + NADP + 2-Oxopropanal -> NADPH + Pyruvate + 2 H+ in the cytosol. 2-Oxopropanal:NADP+ oxidoreductase (EC 1.2.1.49), no gene assigned.

Genes: 53444_._21_._peg_._267, 53444_._21_._peg_._268, 53444_._21_._peg_._243, 53444_._21_._peg_._545, 53444_._21_._peg_._546, 53444_._21_._peg_._593, 53444_._21_._peg_._682, 53444_._21_._peg_._1095, 53444_._21_._peg_._734, 53444_._21_._peg_._8, 53444_._21_._peg_._248, 53444_._21_._peg_._1428, 53444_._21_._peg_._303

Subsystem: Pyruvate metabolism